bin24.fa_assembly.RAST.mdl (vicru93/Community-scale-metabolic-modelling-in-AD): genome-scale metabolic model of an organism or community that the file does not name
File bin24.fa_assembly.RAST.mdl.xml in the GitHub repository vicru93/Community-scale-metabolic-modelling-in-AD.

The model has 935 reactions, 1028 metabolites and 967 genes. Metabolites by compartment: cytosol 955, extracellular space 73.
The model file names no subsystems; reactions are grouped by the subsystem or pathway that their identifiers have in BiGG, VMH, KEGG or MetaCyc, so a group may be only a fragment of its pathway.

Subsystems (reactions, genes):
- Reactions with no subsystem: 127, 188
- Exchange and demand reactions: 75, 0
- Glycerophospholipid metabolism: 41, 24
- Purine metabolism: 39, 45
- Fatty acid biosynthesis: 34, 26
- Pyrimidine metabolism: 26, 23
- Transport: 26, 30
- Porphyrin and chlorophyll metabolism: 20, 9
- Glycine, serine and threonine metabolism: 19, 41
- Fatty acid elongation: 18, 6
- Arginine and proline metabolism: 17, 20
- Phenylalanine, tyrosine and tryptophan biosynthesis: 17, 27
- Valine, leucine and isoleucine degradation: 16, 12
- Galactose metabolism: 16, 26
- Folate biosynthesis: 15, 23
- Oxidative Phosphorylation: 14, 28
- Nicotinate and nicotinamide metabolism: 14, 21
- Ubiquinone and other terpenoid-quinone biosynthesis: 14, 16
- Alanine, aspartate and glutamate metabolism: 13, 31
- Transport, Inner Membrane: 13, 13
- Glycolysis / Gluconeogenesis: 12, 27
- Pantothenate and CoA biosynthesis: 12, 17
- Histidine metabolism: 12, 23
- Terpenoid backbone biosynthesis: 12, 10
- Lipopolysaccharide biosynthesis: 12, 16
- Cysteine and methionine metabolism: 12, 22
- Lysine biosynthesis: 12, 14
- Pentose phosphate pathway: 12, 35
- Transport, extracellular: 11, 5
- Inorganic Ion Transport and Metabolism: 10, 17
- Pentose and glucuronate interconversions: 9, 23
- Alternate Carbon Metabolism: 9, 17
- Cell Envelope Biosynthesis: 9, 9
- Fructose and mannose metabolism: 8, 8
- Amino sugar and nucleotide sugar metabolism: 8, 14
- Starch and sucrose metabolism: 7, 10
- Glyoxylate and dicarboxylate metabolism: 7, 10
- Cofactor and Prosthetic Group Biosynthesis: 7, 8
- Transport, Outer Membrane Porin: 6, 4
- One carbon pool by folate: 6, 11
- Pyruvate metabolism: 6, 9
- Peptidoglycan biosynthesis: 6, 4
- Valine, leucine and isoleucine biosynthesis: 6, 6
- biotin biosynthesis I: 6, 14
- Fatty Acid Degradation: 5, 8
- Riboflavin metabolism: 5, 2
- superpathway of chorismate metabolism: 5, 3
- molybdenum cofactor biosynthesis: 5, 8
- Vitamin B6 metabolism: 4, 6
- Methane metabolism: 4, 8
- Nitrogen metabolism: 4, 4
- Glycerolipid metabolism: 4, 14
- Streptomycin biosynthesis: 4, 34
- Citrate cycle (TCA cycle): 4, 6
- Thiamine metabolism: 4, 4
- Transport, Mitochondrial: 4, 2
- Phenylalanine metabolism: 3, 12
- Propanoate metabolism: 3, 6
- beta-Alanine metabolism: 3, 6
- D-Glutamine and D-glutamate metabolism: 3, 0
- Amino Acid Metabolism: 2, 2
- glycerol-3-phosphate to cytochrome bo oxidase electron transfer: 2, 2
- Tyrosine metabolism: 2, 6
- Cysteine Metabolism: 2, 6
- Taurine and hypotaurine metabolism: 2, 8
- Inositol phosphate metabolism: 2, 2
- Carbon fixation in photosynthetic organisms: 2, 6
- Lipoic acid metabolism: 2, 4
- Lysine degradation: 2, 6
- Citric Acid Cycle: 2, 8
- Respiration: 2, 2
- Glutathione metabolism: 2, 2
- aerobic respiration I (cytochrome c): 2, 14
- Sulfur metabolism: 2, 2
- methanogenesis from H2 and CO2: 2, 4
- methanofuran biosynthesis: 2, 4
- Ascorbate and aldarate metabolism: 2, 0
- D-Alanine metabolism: 2, 0
- Lipid A-core biosynthesis (E. coli K-12): 1, 2
- Transport, Peroxisomal: 1, 2
- Selenoamino acid metabolism: 1, 4
- Steroid hormone biosynthesis: 1, 18
- L-lysine biosynthesis I: 1, 2
- Peptidoglycan Metabolism: 1, 2
- Purine and Pyrimidine Biosynthesis: 1, 2
- Oxidoreduction of electron transfer metabolites: 1, 28
- heterolactic fermentation: 1, 4
- Butanoate metabolism: 1, 2
- superpathway of methylglyoxal degradation: 1, 2
- acetoin degradation: 1, 2
- enterobacterial common antigen biosynthesis: 1, 2
- TCA cycle: 1, 2
- Carbon fixation pathways in prokaryotes: 1, 8
- Caprolactam degradation: 1, 4
- Aminobenzoate degradation: 1, 4
- 9-decynoate biosynthesis: 1, 3
- sedoheptulose bisphosphate bypass: 1, 2
- ROS Detoxification: 1, 2
- hydrogen oxidation II (aerobic, NAD): 1, 2
- thiazole biosynthesis II (aerobic bacteria): 1, 2
- pyruvate fermentation to acetate and lactate I: 1, 10
- coenzyme B/coenzyme M regeneration III (coenzyme F420-dependent): 1, 2
- ATP biosynthesis: 1, 12
- nitrate reduction I (denitrification): 1, 3
- prenylated FMNH2 biosynthesis: 1, 2
- methyl-coenzyme M oxidation to CO2: 1, 2
- L-lysine degradation V: 1, 2
- methylerythritol phosphate pathway I: 1, 2
- lipoate biosynthesis and incorporation III (Bacillus): 1, 2
- Entner-Doudoroff pathway III (semi-phosphorylative): 1, 2
- thioredoxin pathway: 1, 2
- glycogen degradation I: 1, 2
- thiazole component of thiamine diphosphate biosynthesis I: 1, 7
- Tryptophan metabolism: 1, 0
- Nucleotide Salvage Pathway: 1, 0
- aminopropanol phosphate biosynthesis II: 1, 0
- L-lysine degradation VII: 1, 0
- superpathway of (Kdo)2-lipid A biosynthesis: 1, 0
- Valine, leucine, and isoleucine metabolism: 1, 0
- Teichoic acid biosynthesis: 1, 0
- superpathway of phospholipid biosynthesis I (bacteria): 1, 0
- rubber biosynthesis: 1, 0

Biomass reaction GramNegativeBiomass: 0.0121667 DNA + 0.544167 Protein + 0.191167 mRNA + 0.00160004 CoA + 0.00160004 ACP + 0.00160004 NAD + 0.00160004 NADP + 0.00160004 K+ + 0.00160004 Mg + 0.00160004 fe3 + 0.00160004 Ca2+ + 0.00160004 Cl- + 0.00160004 Co2+ + 0.00160004 Cu2+ + 0.00160004 FAD + 0.00160004 Fe2+ + 0.00160004 Mn2+ + 0.00160004 Sulfate + 0.00160004 Zn2+ + 0.00160004 Pyridoxal phosphate + 0.00160004 Riboflavin + 0.00160004 S-Adenosyl-L-methionine + 0.00160004 10-Formyltetrahydrofolate + 0.00160004 Tetrahydrofolate + 0.00160004 5-Methyltetrahydrofolate + 0.00160004 GSH + 0.00160004 Heme + 0.00160004 Siroheme + 0.00160004 Spermidine + 0.00160004 Putrescine + 0.00160004 TPP + 0.00160004 Ubiquinone-8 + 0.00160004 2-Demethylmenaquinone 8 + 0.00160004 Menaquinone 8 + 0.00160004 Calomide + 0.0248035 Stearoylcardiolipin (B. subtilis) + 0.0248035 Phosphatidylglycerol dioctadecanoyl + 0.0248035 phosphatidylethanolamine dioctadecanoyl + 0.0320793 Lauroyl-KDO2-lipid IV(A) + 0.0320793 Bactoprenyl diphosphate + 0.0320793 Peptidoglycan polymer (n subunits) + 40 ATP + 40 H2O => 0.00160004 apo-ACP + 39.9984 Phosphate + 0.00160004 Dimethylbenzimidazole + 0.00160004 Cobinamide + 0.0320793 Peptidoglycan polymer (n-1 subunits) + 40 ADP + 40 H+ + Biomass